Pyrimidine metabolism in Clostridioides difficile R20291
Subsystem of Clostridium difficile R20291 (csbl/Jenior_CdifficileGENRE_2021), a genome-scale metabolic model of Clostridioides difficile R20291. It holds 40 reactions and 37 genes.
The model file names no subsystems; reactions are grouped by the subsystem or pathway that their identifiers have in BiGG, VMH, KEGG or MetaCyc, so a group may be only a fragment of its pathway.

- ATP + CMP + H+ → ADP + CDP in the cytosol. ATP:CMP phosphotransferase (EC 2.7.4.14, 2.7.4.25), encoded by 645463.3.peg.1826.
- CDP + trdrd → H2O + dCDP + trdox in the cytosol. 2'-Deoxycytidine diphosphate:oxidized-thioredoxin 2'-oxidoreductase (EC 1.17.4.1), encoded by 645463.3.peg.2993 and 645463.3.peg.2994.
- NADPH + H+ + trdox ⇌ NADP + trdrd in the cytosol. NADPH:oxidized-thioredoxin oxidoreductase (EC 1.6.4.5, 1.8.1.9), encoded by 645463.3.peg.1694 or 645463.3.peg.2167 or 645463.3.peg.2391.
- CTP + trdrd → H2O + dCTP + trdox in the cytosol. 2'-Deoxyuridine 5'-triphosphate:oxydized-thioredoxin 2'-oxidoreductase (EC 1.17.4.2), encoded by 645463.3.peg.120.
- 2 H2O + dCTP ⇌ PPi + NH3 + H+ + dUMP in the cytosol. dCTP aminohydrolase (dUMP-forming) (EC 3.5.4.30), encoded by 645463.3.peg.2486 or 645463.3.peg.769.
- ATP + H+ + dUMP → ADP + dUDP in the cytosol. ATP:dUMP phosphotransferase (EC 2.7.4.4, 2.7.4.9), encoded by 645463.3.peg.2635 or 645463.3.peg.2191.
- H2O + dUMP → Phosphate + Deoxyuridine in the cytosol. 2'-Deoxyuridine 5'-monophosphate phosphohydrolase (EC 3.1.3.5), encoded by 645463.3.peg.2583.
- Phosphate + Deoxyuridine ⇌ Uracil + deoxyribose-1-phosphate in the cytosol. deoxyuridine:orthophosphate 2-deoxy-D-ribosyltransferase (EC 2.4.2.1, 2.4.2.23, 2.4.2.3), encoded by 645463.3.peg.1129 or 645463.3.peg.1130.
- Uracil + ribose-5-phosphate → H2O + Pseudouridine 5'-phosphate in the cytosol. uracil hydro-lyase (adding D-ribose 5-phosphate;pseudouridine-5'-phosphate-forming) (EC 3.2.-.-, 4.2.1.70), encoded by 645463.3.peg.2096 and 645463.3.peg.2643 and 645463.3.peg.402.
- Uracil + PRPP → PPi + H+ + UMP in the cytosol. UMP:diphosphate phospho-alpha-D-ribosyltransferase (EC 2.4.2.9), encoded by 645463.3.peg.2642 and 645463.3.peg.3519.
- H2O + UMP → Phosphate + Uridine in the cytosol. Uridine 5'-monophosphate phosphohydrolase (EC 3.1.3.5), encoded by 645463.3.peg.2583.
- Phosphate + Uridine ⇌ Uracil + Ribose 1-phosphate in the cytosol. Uridine:phosphate alpha-D-ribosyltransferase (EC 2.4.2.2, 2.4.2.3), encoded by 645463.3.peg.1130.
- Phosphate + Cytidine ⇌ Cytosine + Ribose 1-phosphate in the cytosol. Cytidine:orthophosphate alpha-D-ribosyltransferase (EC 2.4.2.2), encoded by 645463.3.peg.1130.
- ATP + H+ + UMP → ADP + UDP in the cytosol. ATP:UMP phosphotransferase (EC 2.7.4.14, 2.7.4.22, 2.7.4.4), encoded by 645463.3.peg.102 or 645463.3.peg.2635 or 645463.3.peg.2191 or 645463.3.peg.2191.
- 5-10-Methylenetetrahydrofolate + dUMP → dTMP + Dihydrofolate in the cytosol. 5,10-Methylenetetrahydrofolate:dUMP C-methyltransferase (EC 2.1.1.45), encoded by 645463.3.peg.57.
- H2O + dTMP → Phosphate + Thymidine in the cytosol. Thymidylate 5'-phosphohydrolase (EC 3.1.3.35, 3.1.3.5), encoded by 645463.3.peg.2583.
- ATP + H+ + dTMP → ADP + dTDP in the cytosol. ATP:dTMP phosphotransferase (EC 2.7.4.12, 2.7.4.13, 2.7.4.9), encoded by 645463.3.peg.3591.
- UTP + trdrd → H2O + dUTP + trdox in the cytosol. 2'-Deoxyuridine 5'-triphosphate:oxydized-thioredoxin 2'-oxidoreductase (EC 1.17.4.2), encoded by 645463.3.peg.120.
- H2O + dUTP → PPi + 2 H+ + dUMP in the cytosol. dUTP nucleotidohydrolase (EC 3.6.1.19, 3.6.1.23), no gene assigned.
- UDP + trdrd → H2O + dUDP + trdox in the cytosol. 2'-Deoxyuridine 5'-diphosphate:oxidized-thioredoxin 2'-oxidoreductase (EC 1.17.4.1), encoded by 645463.3.peg.2993 and 645463.3.peg.2994.
- Phosphate + Deoxycytidine → H2O + dCMP in the cytosol. 2'-Deoxycytidine 5'-monophosphate phosphohydrolase (EC 3.1.3.-, 3.1.3.5), encoded by 645463.3.peg.2583.
- ATP + H+ + dCMP → ADP + dCDP in the cytosol. ATP:dCMP phosphotransferase (EC 2.7.4.14, 2.7.4.25), encoded by 645463.3.peg.1826.
- H2O + H+ + dCMP → NH3 + dUMP in the cytosol. dCMP aminohydrolase (EC 3.5.4.12), encoded by 645463.3.peg.1948 or 645463.3.peg.3516.
- H2O + S-Dihydroorotate ⇌ H+ + N-Carbamoyl-L-aspartate in the cytosol. (S)-Dihydroorotate amidohydrolase (EC 3.5.2.3), encoded by 645463.3.peg.1456.
- H2O + 2',3'-Cyclic CMP → H+ + 3'-CMP in the cytosol. 2',3'-Cyclic CMP 3'-nucleotidohydrolase (EC 3.1.4.16), encoded by 645463.3.peg.213 or 645463.3.peg.671 or 645463.3.peg.672.
- H2O + CMP → Phosphate + Cytidine in the cytosol. Cytidine-5'-monophosphate phosphohydrolase (EC 3.1.3.5, 3.1.3.91), encoded by 645463.3.peg.2583.
- ITP + Cytidine ⇌ CMP + H+ + IDP in the cytosol. ITP:cytidine 5'-phosphotransferase (EC 2.7.1.48), encoded by 645463.3.peg.1826.
- H2O + H+ + Cytidine → NH3 + Uridine in the cytosol. Cytidine aminohydrolase (EC 3.5.4.5), encoded by 645463.3.peg.2486 or 645463.3.peg.704 or 645463.3.peg.769 or 645463.3.peg.769.
- H2O + 2',3'-Cyclic UMP → H+ + 3'-UMP in the cytosol. 2',3'-Cyclic UMP 3'-nucleotidohydrolase (EC 3.1.4.16), encoded by 645463.3.peg.213 or 645463.3.peg.671 or 645463.3.peg.672.
- H2O + UppppU → UTP + H+ + UMP in the cytosol. P1,P4-bis(5'-uridyl)-tetraphosphate uridylohydrolase (EC 3.6.1.17), encoded by 645463.3.peg.2496.
- H2O + ATP + L-Glutamine + UTP → ADP + Phosphate + L-Glutamate + CTP + 2 H+ in the cytosol. UTP:L-glutamine amido-ligase (ADP-forming) (EC 6.3.4.2), encoded by 645463.3.peg.1792.
- ATP + NH3 + UTP → ADP + Phosphate + CTP + 2 H+ in the cytosol. UTP:ammonia ligase(ADP-forming) (EC 6.3.4.2), encoded by 645463.3.peg.1792.
- H2O + 2 ATP + L-Glutamine + H2CO3 → 2 ADP + Phosphate + L-Glutamate + 2 H+ + Carbamoylphosphate in the cytosol. hydrogen-carbonate:L-glutamine amido-ligase (ADP-forming, carbamate-phosphorylating) (EC 6.3.5.5), no gene assigned.
- L-Aspartate + Carbamoylphosphate → Phosphate + H+ + N-Carbamoyl-L-aspartate in the cytosol. Carbamoyl-phosphate:L-aspartate carbamoyltransferase (EC 2.1.3.2), encoded by 645463.3.peg.198.
- H2O + H+ + Deoxycytidine → NH3 + Deoxyuridine in the cytosol. Deoxycytidine aminohydrolase (EC 3.5.4.14, 3.5.4.5), encoded by 645463.3.peg.2486 or 645463.3.peg.704 or 645463.3.peg.769.
- H2O + Hydrouracil → H+ + 3-Ureidopropanoate in the cytosol. 5,6-Dihydrouracil amidohydrolase (EC 3.5.2.2), encoded by 645463.3.peg.2130 or 645463.3.peg.3223.
- H2O + Dihydrothymine → H+ + 3-Ureidoisobutyrate in the cytosol. 5,6-Dihydrothymine amidohydrolase (EC 3.5.2.2), encoded by 645463.3.peg.2130 or 645463.3.peg.3223.
- 2 H+ + Fumarate + S-Dihydroorotate ⇌ Succinate + Orotate in the cytosol. Fumarate dependent DHORD (EC 1.3.98.1), no gene assigned.
- PRPP + Orotate → PPi + H+ + Orotidylic acid in the cytosol. Orotidine-5'-phosphate:diphosphate phospho-alpha-D-ribosyl-transferase (EC 2.4.2.10), encoded by 645463.3.peg.201 or 645463.3.peg.231.
- H+ + Orotidylic acid → CO2 + UMP in the cytosol. orotidine-5'-phosphate carboxy-lyase (UMP-forming) (EC 4.1.1.23), encoded by 645463.3.peg.3636.

Genes: 645463.3.peg.1826, 645463.3.peg.2583, 645463.3.peg.120, 645463.3.peg.3636, 645463.3.peg.1948, 645463.3.peg.3516, 645463.3.peg.201, 645463.3.peg.231, 645463.3.peg.1456, 645463.3.peg.213, 645463.3.peg.671, 645463.3.peg.672, 645463.3.peg.2096, 645463.3.peg.2643, 645463.3.peg.402, 645463.3.peg.2642, 645463.3.peg.3519, 645463.3.peg.1792, 645463.3.peg.198, 645463.3.peg.2496, 645463.3.peg.2486, 645463.3.peg.769, 645463.3.peg.1130, 645463.3.peg.2635, 645463.3.peg.2191, 645463.3.peg.704, 645463.3.peg.2130, 645463.3.peg.3223, 645463.3.peg.2993, 645463.3.peg.2994, 645463.3.peg.102, 645463.3.peg.1129, 645463.3.peg.3591, 645463.3.peg.1694, 645463.3.peg.2167, 645463.3.peg.2391, 645463.3.peg.57